A KEGG organism pathway
Organism: Herbaspirillum frisingense (Prokaryotes > Bacteria > Betaproteobacteria > Herbaspirillum) (part 5 of 8)
Projected from a reference pathway through KEGG orthologs, so not all of it need apply to this organism.

[Reaction sequence 74 (genes listed for only part of it)]
2) 2-Dehydro-3-deoxy-D-galactonate <=> 2-Dehydro-3-deoxy-6-phospho-D-galactonate. Reaction R03387. No gene is listed for this step.
3) 2-Dehydro-3-deoxy-6-phospho-D-galactonate <=> D-Glyceraldehyde 3-phosphate. 2-Dehydro-3-deoxy-6-phospho-D-galactonate <=> Pyruvate + D-Glyceraldehyde 3-phosphate (R01064, EC 4.1.2.21). Catalysed by 2-dehydro-3-deoxyphosphogalactonate aldolase: G5S34_05130.
4) D-Glyceraldehyde 3-phosphate <=> 3-Phospho-D-glyceroyl phosphate. Reaction R01061 (gap), as in step 5 of reaction sequence 11.
5) 3-Phospho-D-glyceroyl phosphate <=> 3-Phospho-D-glycerate. Reaction R01512 (G5S34_03570), as in step 4 of reaction sequence 11.

[Reaction sequence 75 (genes listed for only part of it)]
1) GTP <=> (8S)-3',8-Cyclo-7,8-dihydroguanosine 5'-triphosphate. GTP + S-Adenosyl-L-methionine + Reduced acceptor <=> (8S)-3',8-Cyclo-7,8-dihydroguanosine 5'-triphosphate + 5'-Deoxyadenosine + L-Methionine + Acceptor (R09394, EC 4.1.99.22). Catalysed by GTP 3',8-cyclase: moaA (G5S34_10385), moaA (G5S34_19645).
2) (8S)-3',8-Cyclo-7,8-dihydroguanosine 5'-triphosphate <=> Precursor Z. Reaction R11372. No gene is listed for this step.
3) Precursor Z <=> Molybdopterin. Precursor Z + 2 Thiocarboxy-[sulfur-carrier protein] <=> Molybdopterin + 2 Sulfur-carrier protein (R09395, EC 2.8.1.12). Catalysed by molybdopterin synthase catalytic subunit: moaE (G5S34_11475).
4) Molybdopterin <=> Adenylated molybdopterin. ATP + Molybdopterin <=> Diphosphate + Adenylated molybdopterin (R09726, EC 2.7.7.75). Catalysed by molybdopterin adenylyltransferase: mog (G5S34_10230).
5) Adenylated molybdopterin <=> Molybdoenzyme molybdenum cofactor. Adenylated molybdopterin + Molybdate <=> Molybdoenzyme molybdenum cofactor + AMP + H2O (R09735, EC 2.10.1.1). Catalysed by molybdopterin molybdotransferase: G5S34_10375, G5S34_11455.

[Reaction sequence 76 (genes listed for only part of it)]
1) D-Glucose 1-phosphate <=> CDP-glucose. CTP + D-Glucose 1-phosphate <=> Diphosphate + CDP-glucose (R00956, EC 2.7.7.33). Catalysed by glucose-1-phosphate cytidylyltransferase: rfbF (G5S34_23510).
2) CDP-glucose <=> CDP-4-dehydro-6-deoxy-D-glucose. CDP-glucose <=> CDP-4-dehydro-6-deoxy-D-glucose + H2O (R02426, EC 4.2.1.45). Catalysed by CDP-glucose 4,6-dehydratase: rfbG (G5S34_23430).
3) CDP-4-dehydro-6-deoxy-D-glucose <=> CDP-4-dehydro-3,6-dideoxy-D-glucose. CDP-4-dehydro-3,6-dideoxy-D-glucose + NAD+ + H2O <=> CDP-4-dehydro-6-deoxy-D-glucose + NADH + H+ (R03391, EC 1.17.1.1). Catalysed by CDP-4-dehydro-6-deoxyglucose reductase, E3: G5S34_18355; CDP-4-dehydro-6-deoxyglucose reductase, E1: rfbH (G5S34_23505). Alternatively: CDP-4-dehydro-3,6-dideoxy-D-glucose + NADP+ + H2O <=> CDP-4-dehydro-6-deoxy-D-glucose + NADPH + H+ (R03392, EC 1.17.1.1). Catalysed by CDP-4-dehydro-6-deoxyglucose reductase, E3: G5S34_18355; CDP-4-dehydro-6-deoxyglucose reductase, E1: rfbH.
4) CDP-4-dehydro-3,6-dideoxy-D-glucose <=> CDP-3,6-dideoxy-D-glucose. Reaction R04265. No gene is listed for this step.
5) CDP-3,6-dideoxy-D-glucose <=> CDP-3,6-dideoxy-D-mannose. Reaction R04266. No gene is listed for this step.

[Reaction sequence 77 (genes listed for only part of it)]
1) L-Glutamate <=> 4-Aminobutanoate. Reaction R00261. No gene is listed for this step.
2) 4-Aminobutanoate <=> Succinate semialdehyde. 4-Aminobutanoate + 2-Oxoglutarate <=> Succinate semialdehyde + L-Glutamate (R01648, EC 2.6.1.19). Catalysed by 4-aminobutyrate aminotransferase: G5S34_05405.
3) Succinate semialdehyde <=> Succinate. Succinate semialdehyde + NAD+ + H2O <=> Succinate + NADH + H+ (R00713, EC 1.2.1.16). Catalysed by succinate-semialdehyde dehydrogenase / glutarate-semialdehyde dehydrogenase: gabD (G5S34_05380), G5S34_05610, G5S34_07555, G5S34_12475, G5S34_14750. Alternatively: Succinate semialdehyde + NADP+ + H2O <=> Succinate + NADPH + H+ (R00714, EC 1.2.1.16, 1.2.1.79). Catalysed by succinate-semialdehyde dehydrogenase / glutarate-semialdehyde dehydrogenase: gabD, G5S34_05610, G5S34_07555, G5S34_12475, G5S34_14750.

[Reaction sequence 78 (genes listed for only part of it)]
1) L-Methionine <=> S-Adenosyl-L-methionine. Orthophosphate + Diphosphate + S-Adenosyl-L-methionine <=> ATP + L-Methionine + H2O (R00177, EC 2.5.1.6). Catalysed by S-adenosylmethionine synthetase: G5S34_22890.
2) S-Adenosyl-L-methionine <=> S-Adenosyl-L-homocysteine. S-Adenosyl-L-methionine + DNA cytosine <=> S-Adenosyl-L-homocysteine + 5-Methylcytosine in DNA (R04858, EC 2.1.1.37). Catalysed by DNA (cytosine-5)-methyltransferase 1: G5S34_03995.
3) S-Adenosyl-L-homocysteine <=> L-Homocysteine. S-Adenosyl-L-homocysteine + H2O <=> Adenosine + L-Homocysteine (R00192, EC 3.13.2.1). Catalysed by adenosylhomocysteinase: G5S34_22885.
4) L-Serine + L-Homocysteine <=> L-Cystathionine. Reaction R01290. No gene is listed for this step.

[Reaction sequence 79 (genes listed for only part of it)]
1) Tetrahydrofolate <=> 5,10-Methylenetetrahydrofolate. 5,10-Methylenetetrahydrofolate + Glycine + H2O <=> Tetrahydrofolate + L-Serine (R00945, EC 2.1.2.1). Catalysed by glycine hydroxymethyltransferase: G5S34_06270.
2) 5,10-Methylenetetrahydrofolate <=> 5,10-Methenyltetrahydrofolate. 5,10-Methylenetetrahydrofolate + NADP+ <=> 5,10-Methenyltetrahydrofolate + NADPH (R01220, EC 1.5.1.5). Catalysed by methylenetetrahydrofolate dehydrogenase (NADP+) / methenyltetrahydrofolate cyclohydrolase: folD (G5S34_07655).
3) 5,10-Methenyltetrahydrofolate <=> 10-Formyltetrahydrofolate. 5,10-Methenyltetrahydrofolate + H2O <=> 10-Formyltetrahydrofolate + H+ (R01655, EC 3.5.4.9). Catalysed by methylenetetrahydrofolate dehydrogenase (NADP+) / methenyltetrahydrofolate cyclohydrolase: folD.
4) 10-Formyltetrahydrofolate <=> Tetrahydrofolate. Reaction R00943. No gene is listed for this step.

[Reaction sequence 80 (genes listed for only part of it)]
1) Sulfate <=> Adenylyl sulfate. ATP + Sulfate <=> Diphosphate + Adenylyl sulfate (R00529, EC 2.7.7.4). Catalysed by sulfate adenylyltransferase subunit 1: G5S34_16625; sulfate adenylyltransferase subunit 2: cysD (G5S34_16620).
2) Adenylyl sulfate <=> 3'-Phosphoadenylyl sulfate. Reaction R00509. No gene is listed for this step.
3) 3'-Phosphoadenylyl sulfate <=> Sulfite. Thioredoxin + 3'-Phosphoadenylyl sulfate <=> Thioredoxin disulfide + Sulfite + Adenosine 3',5'-bisphosphate (R02021, EC 1.8.4.8). Catalysed by phosphoadenosine phosphosulfate reductase: G5S34_16615.
4) Sulfite <=> Hydrogen sulfide. Hydrogen sulfide + 3 NADP+ + 3 H2O <=> Sulfite + 3 NADPH + 3 H+ (R00858, EC 1.8.1.2). Catalysed by sulfite reductase (NADPH) flavoprotein alpha-component: G5S34_05540, G5S34_09410; sulfite reductase (NADPH) hemoprotein beta-component: G5S34_16605.

[Reaction sequence 81 (genes listed for only part of it)]
1) Pyruvate <=> (R)-2-Methylmalate. Reaction R07399. No gene is listed for this step.
2) (R)-2-Methylmalate <=> 2-Methylmaleate. (R)-2-Methylmalate <=> 2-Methylmaleate + H2O (R03896, EC 4.2.1.35). Catalysed by 3-isopropylmalate/(R)-2-methylmalate dehydratase large subunit: leuC; 3-isopropylmalate/(R)-2-methylmalate dehydratase small subunit: leuD.
3) 2-Methylmaleate <=> D-erythro-3-Methylmalate. 2-Methylmaleate + H2O <=> D-erythro-3-Methylmalate (R03898, EC 4.2.1.35). Catalysed by 3-isopropylmalate/(R)-2-methylmalate dehydratase large subunit: leuC; 3-isopropylmalate/(R)-2-methylmalate dehydratase small subunit: leuD.
4) D-erythro-3-Methylmalate <=> 2-Oxobutanoate. 2-Oxobutanoate + CO2 + NADH + H+ <=> D-erythro-3-Methylmalate + NAD+ (R00994, EC 1.1.1.85). Catalysed by 3-isopropylmalate dehydrogenase: leuB.

[Reaction sequence 82 (genes listed for only part of it)]
1) UDP-glucose <=> UDP-glucuronate. UDP-glucose + H2O + 2 NAD+ <=> UDP-glucuronate + 2 NADH + 2 H+ (R00286, EC 1.1.1.22). Catalysed by UDPglucose 6-dehydrogenase: G5S34_19955.
2) UDP-glucuronate <=> UDP-L-Ara4O. Reaction R07658. No gene is listed for this step.
3) UDP-L-Ara4O <=> UDP-L-Ara4N. Reaction R07659. No gene is listed for this step.
4) UDP-L-Ara4N <=> UDP-L-Ara4FN. Reaction R07660. No gene is listed for this step.
5) UDP-L-Ara4FN <=> Undecaprenyl phosphate alpha-L-Ara4FN. UDP-L-Ara4FN + di-trans,poly-cis-Undecaprenyl phosphate <=> Undecaprenyl phosphate alpha-L-Ara4FN + UDP (R07661, EC 2.4.2.53). Catalysed by undecaprenyl-phosphate 4-deoxy-4-formamido-L-arabinose transferase: G5S34_11410.
6) Undecaprenyl phosphate alpha-L-Ara4FN <=> Undecaprenyl phosphate alpha-L-Ara4N. Undecaprenyl phosphate alpha-L-Ara4FN + H2O <=> Undecaprenyl phosphate alpha-L-Ara4N + Formate (R07662, EC 3.5.1.-). Catalysed by undecaprenyl phosphate-alpha-L-ara4FN deformylase: G5S34_11395.

[Reaction sequence 83 (genes listed for only part of it)]
1) 5-(2-Hydroxyethyl)-4-methylthiazole <=> 4-Methyl-5-(2-phosphooxyethyl)thiazole. Reaction R04448. No gene is listed for this step.
2) New starting compound: 4-Amino-5-hydroxymethyl-2-methylpyrimidine <=> 4-Amino-2-methyl-5-(phosphooxymethyl)pyrimidine. ATP + 4-Amino-5-hydroxymethyl-2-methylpyrimidine <=> ADP + 4-Amino-2-methyl-5-(phosphooxymethyl)pyrimidine (R03471, EC 2.7.1.49). Catalysed by hydroxymethylpyrimidine/phosphomethylpyrimidine kinase: G5S34_02050, G5S34_20965.
3) 4-Amino-2-methyl-5-(phosphooxymethyl)pyrimidine <=> 4-Amino-5-hydroxymethyl-2-methylpyrimidine diphosphate. Reaction R04509 (G5S34_02050, G5S34_20965), as in step 7 of reaction sequence 68.
4) 4-Amino-5-hydroxymethyl-2-methylpyrimidine diphosphate + 4-Methyl-5-(2-phosphooxyethyl)thiazole <=> Thiamin monophosphate. 4-Amino-5-hydroxymethyl-2-methylpyrimidine diphosphate + 4-Methyl-5-(2-phosphooxyethyl)thiazole <=> Diphosphate + Thiamin monophosphate (R03223, EC 2.5.1.3). Catalysed by thiamine-phosphate pyrophosphorylase: G5S34_02055.

[Reaction sequence 84 (genes listed for only part of it)]
1) S,S-Dimethyl-beta-propiothetin <=> 3-(Methylthio)propanoate. Reaction R10333. No gene is listed for this step.
2) 3-(Methylthio)propanoate <=> 3-(Methylthio)propanoyl-CoA. ATP + 3-(Methylthio)propanoate + CoA <=> AMP + Diphosphate + 3-(Methylthio)propanoyl-CoA (R10820, EC 6.2.1.44). Catalysed by 3-(methylthio)propionyl---CoA ligase: G5S34_24620.
3) 3-(Methylthio)propanoyl-CoA <=> 3-(Methylthio)acryloyl-CoA. 3-(Methylthio)propanoyl-CoA + Acceptor <=> 3-(Methylthio)acryloyl-CoA + Reduced acceptor (R11130, EC 1.3.99.41). Catalysed by 3-(methylsulfanyl)propanoyl-CoA dehydrogenase: G5S34_01105, G5S34_08325.
4) 3-(Methylthio)acryloyl-CoA <=> Methanethiol + Acetaldehyde. 3-(Methylthio)acryloyl-CoA + 2 H2O <=> Acetaldehyde + Methanethiol + CoA + CO2 (R10936, EC 4.2.1.155). Catalysed by (methylthio)acryloyl-CoA hydratase: G5S34_21750.

[Reaction sequence 85 (genes listed for only part of it)]
1) Dimethylallyl diphosphate + Isopentenyl diphosphate <=> Geranyl diphosphate. Dimethylallyl diphosphate + Isopentenyl diphosphate <=> Diphosphate + Geranyl diphosphate (R01658, EC 2.5.1.1). Catalysed by farnesyl diphosphate synthase: G5S34_20910.
2) Geranyl diphosphate + Isopentenyl diphosphate <=> trans,trans-Farnesyl diphosphate. Geranyl diphosphate + Isopentenyl diphosphate <=> Diphosphate + trans,trans-Farnesyl diphosphate (R02003, EC 2.5.1.10). Catalysed by farnesyl diphosphate synthase: G5S34_20910.
3) trans,trans-Farnesyl diphosphate + Isopentenyl diphosphate <=> Geranylgeranyl diphosphate. Reaction R02061. No gene is listed for this step.

[Reaction sequence 86 (genes listed for only part of it)]
1) L-Arginine <=> Agmatine. L-Arginine <=> Agmatine + CO2 (R00566, EC 4.1.1.19). Catalysed by arginine decarboxylase: G5S34_18955.
2) Agmatine <=> Putrescine. Agmatine + H2O <=> Putrescine + Urea (R01157, EC 3.5.3.11). Catalysed by agmatinase: G5S34_18480.
3) New starting compound: S-Adenosyl-L-methionine <=> S-Adenosylmethioninamine. Reaction R00178. No gene is listed for this step.
4) S-Adenosylmethioninamine + Putrescine <=> Spermidine. Reaction R01920. No gene is listed for this step.

[Reaction sequence 87 (genes listed for only part of it)]
1) Triacylglycerol <=> 1,2-Diacyl-sn-glycerol. Triacylglycerol + H2O <=> 1,2-Diacyl-sn-glycerol + Fatty acid (R02250, EC 3.1.1.3). Catalysed by triacylglycerol lipase: G5S34_09560.
2) 1,2-Diacyl-sn-glycerol <=> 1-Acylglycerol. 1,2-Diacyl-sn-glycerol + H2O <=> 1-Acylglycerol + Fatty acid (R02687, EC 3.1.1.3). Catalysed by triacylglycerol lipase: G5S34_09560.
3) 1-Acylglycerol <=> Glycerol. Reaction R01351. No gene is listed for this step.

[Reaction sequence 88 (genes listed for only part of it)]
1) D-Galactose <=> alpha-D-Galactose (R10619, EC 5.1.3.3). Catalysed by aldose 1-epimerase: G5S34_05140, G5S34_15415.
2) alpha-D-Galactose <=> alpha-D-Galactose 1-phosphate. Reaction R01092. No gene is listed for this step.
3) alpha-D-Galactose 1-phosphate + UDP-glucose <=> UDP-alpha-D-galactose + D-Glucose 1-phosphate. Reaction R00955. No gene is listed for this step.
4) UDP-alpha-D-galactose <=> UDP-glucose. UDP-glucose <=> UDP-alpha-D-galactose (R00291, EC 5.1.3.2). Catalysed by UDP-glucose 4-epimerase: galE (G5S34_23435).

[Further reactions]
  3-Oxopropanoate <=> 3-Hydroxypropanoate. 3-Hydroxypropanoate + NADP+ <=> 3-Oxopropanoate + NADPH + H+ (R09289, EC 1.1.1.-). Catalysed by 3-hydroxy acid dehydrogenase / malonic semialdehyde reductase: G5S34_06265.
  3-Hydroxypropionyl-CoA <=> Propenoyl-CoA. 3-Hydroxypropionyl-CoA <=> Propenoyl-CoA + H2O (R03045, EC 4.2.1.17). Catalysed by enoyl-CoA hydratase: G5S34_04790, G5S34_21200, G5S34_22180.
  3-Methylfumaryl-CoA <=> (3S)-Citramalyl-CoA. 3-Methylfumaryl-CoA + H2O <=> (3S)-Citramalyl-CoA (R09282, EC 4.2.1.153). Catalysed by 3-methylfumaryl-CoA hydratase: G5S34_14670.
  2-Hydroxy-2,4-pentadienoate <=> 4-Hydroxy-2-oxopentanoate. 2-Hydroxy-2,4-pentadienoate + H2O <=> 4-Hydroxy-2-oxopentanoate (R02601, EC 4.2.1.80). Catalysed by 2-keto-4-pentenoate hydratase: G5S34_14215, G5S34_18500.
  3-Oxo-OPC8-CoA <=> OPC6-CoA. OPC6-CoA + Acetyl-CoA <=> CoA + 3-Oxo-OPC8-CoA (R07891, EC 2.3.1.16). Catalysed by acetyl-CoA acyltransferase: G5S34_01120.
  3-Oxo-OPC6-CoA <=> OPC4-CoA. OPC4-CoA + Acetyl-CoA <=> CoA + 3-Oxo-OPC6-CoA (R07895, EC 2.3.1.16). Catalysed by acetyl-CoA acyltransferase: G5S34_01120.
  3-Oxo-OPC4-CoA <=> (+)-7-Isojasmonic acid CoA. (+)-7-Isojasmonic acid CoA + Acetyl-CoA <=> CoA + 3-Oxo-OPC4-CoA (R07899, EC 2.3.1.16). Catalysed by acetyl-CoA acyltransferase: G5S34_01120.
  Acetoacetyl-CoA <=> (R)-3-Hydroxybutanoyl-CoA. (R)-3-Hydroxybutanoyl-CoA + NADP+ <=> Acetoacetyl-CoA + NADPH + H+ (R01977, EC 1.1.1.36). Catalysed by acetoacetyl-CoA reductase: G5S34_16020.
  2-Oxoglutarate <=> L-Glutamate. L-Glutamate + NADP+ + H2O <=> 2-Oxoglutarate + Ammonia + NADPH + H+ (R00248, EC 1.4.1.13, 1.4.1.3). Catalysed by glutamate dehydrogenase (NAD(P)+): G5S34_21045; glutamate synthase (NADPH) large chain: G5S34_21385; glutamate synthase (NADPH) small chain: G5S34_21380.
  D-Erythrose 4-phosphate + Glycerone phosphate <=> Sedoheptulose 1,7-bisphosphate. Sedoheptulose 1,7-bisphosphate <=> Glycerone phosphate + D-Erythrose 4-phosphate (R01829, EC 4.1.2.13). Catalysed by fructose-bisphosphate aldolase, class II: G5S34_03580.
  5'-Methylthioadenosine <=> 5-Methylthio-D-ribose. 5'-Methylthioadenosine + H2O <=> Adenine + 5-Methylthio-D-ribose (R01401, EC 3.2.2.9). Catalysed by adenosylhomocysteine nucleosidase: G5S34_23175.
  5'-Methylthioadenosine <=> S-Methyl-5-thio-D-ribose 1-phosphate. 5'-Methylthioadenosine + Orthophosphate <=> Adenine + S-Methyl-5-thio-D-ribose 1-phosphate (R01402, EC 2.4.2.28). Catalysed by purine-nucleoside/S-methyl-5'-thioadenosine phosphorylase / adenosine deaminase: pgeF.
  4-Methylthio-2-oxobutanoic acid <=> L-Methionine. 4-Methylthio-2-oxobutanoic acid + L-Glutamate <=> L-Methionine + 2-Oxoglutarate (R07396, EC 2.6.1.57). Catalysed by aromatic-amino-acid transaminase: G5S34_16895, G5S34_23405.
  Geranylgeranyl diphosphate <=> Prephytoene diphosphate. 2 Geranylgeranyl diphosphate <=> Diphosphate + Prephytoene diphosphate (R02065, EC 2.5.1.32). Catalysed by 15-cis-phytoene synthase: hpnD (G5S34_13855).
  Prephytoene diphosphate <=> 15-cis-Phytoene. Prephytoene diphosphate <=> Diphosphate + 15-cis-Phytoene (R04218, EC 2.5.1.32). Catalysed by 15-cis-phytoene synthase: hpnD.
  trans-Anhydromevalonate 5-phosphate <=> Isopentenyl phosphate. trans-Anhydromevalonate 5-phosphate <=> Isopentenyl phosphate + CO2 (R12895, EC 4.1.1.126). Catalysed by flavin prenyltransferase: G5S34_21575.
  Phosphoenolpyruvate <=> Pyruvate. ATP + Pyruvate <=> ADP + Phosphoenolpyruvate (R00200, EC 2.7.1.40). Catalysed by pyruvate kinase: pyk (G5S34_03575), pyk (G5S34_17865).
  5-Oxopentanoate <=> Glutarate. 5-Oxopentanoate + NAD+ + H2O <=> Glutarate + NADH + H+ (R02401, EC 1.2.1.20). Catalysed by succinate-semialdehyde dehydrogenase / glutarate-semialdehyde dehydrogenase: gabD, G5S34_05610, G5S34_07555, G5S34_12475, G5S34_14750.
  Glutarate <=> Glutaryl-CoA. Glutarate + Succinyl-CoA <=> Glutaryl-CoA + Succinate (R13035, EC 2.8.3.-). Catalysed by glutaryl-CoA transferase: G5S34_04775.
  Delta1-Piperideine-2-carboxylate <=> L-Pipecolate. L-Pipecolate + NADP+ <=> Delta1-Piperideine-2-carboxylate + NADPH + H+ (R02203, EC 1.5.1.1). Catalysed by 1-piperideine-2-carboxylate/1-pyrroline-2-carboxylate reductase [NAD(P)H]: G5S34_00880.
  L-2-Aminoadipate 6-semialdehyde <=> L-2-Aminoadipate (R13037). Catalysed by L-aminoadipate-semialdehyde dehydrogenase: G5S34_04835.
  L-2-Aminoadipate <=> 2-Oxoadipate. L-2-Aminoadipate + 2-Oxoglutarate <=> 2-Oxoadipate + L-Glutamate (R01939, EC 2.6.1.39). Catalysed by 2-aminoadipate transaminase: G5S34_04845, G5S34_09990.
  Precorrin 2 <=> Precorrin 3A. S-Adenosyl-L-methionine + Precorrin 2 <=> S-Adenosyl-L-homocysteine + Precorrin 3A + H+ (R03948, EC 2.1.1.130). Catalysed by precorrin-2/cobalt-factor-2 C20-methyltransferase: cobI.
  Precorrin 4 <=> Precorrin 5. S-Adenosyl-L-methionine + Precorrin 4 <=> S-Adenosyl-L-homocysteine + Precorrin 5 (R05181, EC 2.1.1.133). Catalysed by precorrin-4/cobalt-precorrin-4 C11-methyltransferase: cobM.
  Precorrin 8X <=> Hydrogenobyrinate (R05177, EC 5.4.99.61). Catalysed by precorrin-8X/cobalt-precorrin-8 methylmutase: G5S34_14125.
  Hydrogenobyrinate <=> Hydrogenobyrinate a,c diamide. Hydrogenobyrinate + 2 L-Glutamine + 2 ATP + 2 H2O <=> Hydrogenobyrinate a,c diamide + 2 Orthophosphate + 2 L-Glutamate + 2 ADP (R05224, EC 6.3.5.9). Catalysed by cobyrinic acid a,c-diamide synthase: G5S34_14085.
  Hydrogenobyrinate a,c diamide <=> Cob(II)yrinate a,c diamide. Hydrogenobyrinate a,c diamide + Cobalt ion + ATP + H2O <=> Cob(II)yrinate a,c diamide + Orthophosphate + ADP + H+ (R05227, EC 6.6.1.2). Catalysed by cobaltochelatase CobN: G5S34_14140.
  Hydroxypyruvate <=> D-Glycerate. D-Glycerate + NAD+ <=> Hydroxypyruvate + NADH + H+ (R01388, EC 1.1.1.81). Catalysed by glyoxylate/hydroxypyruvate/2-ketogluconate reductase: G5S34_08310, G5S34_09065; glyoxylate/hydroxypyruvate reductase: G5S34_05620, G5S34_13270.
  D-Glycerate <=> 2-Phospho-D-glycerate. D-Glycerate + ATP <=> 2-Phospho-D-glycerate + ADP (R08572, EC 2.7.1.165). Catalysed by glycerate 2-kinase: G5S34_11035.
  2-Phosphoglycolate <=> Glycolate. 2-Phosphoglycolate + H2O <=> Glycolate + Orthophosphate (R01334, EC 3.1.3.18). Catalysed by phosphoglycolate phosphatase: G5S34_10400.
  Glycolate + Oxygen <=> Glyoxylate + Hydrogen peroxide (R00475, EC 1.1.3.15). Catalysed by glycolate dehydrogenase FAD-linked subunit: G5S34_20885; glycolate dehydrogenase FAD-binding subunit: glcE (G5S34_20880); glycolate dehydrogenase iron-sulfur subunit: glcF (G5S34_20875).
  Glyoxylate + L-Glutamate <=> 2-Oxoglutarate + Glycine. Glycine + 2-Oxoglutarate <=> Glyoxylate + L-Glutamate (R00372, EC 2.6.1.-). Catalysed by 2-aminoadipate transaminase: G5S34_04845, G5S34_09990.
  Glyoxylate <=> Glycine. L-Alanine + Glyoxylate <=> Pyruvate + Glycine (R00369, EC 2.6.1.-). Catalysed by 2-aminoadipate transaminase: G5S34_04845, G5S34_09990.
  Hydroxypyruvate <=> D-Glycerate. D-Glycerate + NADP+ <=> Hydroxypyruvate + NADPH + H+ (R01392, EC 1.1.1.79, 1.1.1.81). Catalysed by glyoxylate/hydroxypyruvate/2-ketogluconate reductase: G5S34_08310, G5S34_09065; glyoxylate/hydroxypyruvate reductase: G5S34_05620, G5S34_13270.
  Glycine <=> Ammonia. Glycine + Tetrahydrofolate + NAD+ <=> 5,10-Methylenetetrahydrofolate + Ammonia + CO2 + NADH + H+ (R01221, EC 1.4.1.27). Catalysed by dihydrolipoyl dehydrogenase: lpdA; glycine cleavage system H protein: gcvH (G5S34_08855).
  Uridine <=> alpha-D-Ribose 1-phosphate. Uridine + Orthophosphate <=> Uracil + alpha-D-Ribose 1-phosphate (R01876, EC 2.4.2.2). Catalysed by purine/pyrimidine-nucleoside phosphorylase: G5S34_07460.
  Demethylmenaquinol <=> Menaquinol. Demethylmenaquinol + S-Adenosyl-L-methionine <=> Menaquinol + S-Adenosyl-L-homocysteine (R09736, EC 2.1.1.163). Catalysed by demethylmenaquinone methyltransferase / 2-methoxy-6-polyprenyl-1,4-benzoquinol methylase: ubiE.
  Xylitol <=> D-Xylulose. Xylitol + NAD+ <=> D-Xylulose + NADH + H+ (R01896, EC 1.1.1.9). Catalysed by D-xylulose reductase: G5S34_18730.
  D-Xylulose <=> D-Xylulose 5-phosphate. ATP + D-Xylulose <=> ADP + D-Xylulose 5-phosphate (R01639, EC 2.7.1.17). Catalysed by xylulokinase: xylB (G5S34_02150), xylB (G5S34_12480).
  trans-Cinnamate <=> cis-3-(3-Carboxyethenyl)-3,5-cyclohexadiene-1,2-diol. trans-Cinnamate + Oxygen + NADH + H+ <=> cis-3-(3-Carboxyethenyl)-3,5-cyclohexadiene-1,2-diol + NAD+ (R06783, EC 1.14.12.19). Catalysed by 3-phenylpropionate/trans-cinnamate dioxygenase ferredoxin reductase component: G5S34_02890.
  trans-3-Hydroxycinnamate <=> trans-2,3-Dihydroxycinnamate. trans-3-Hydroxycinnamate + Oxygen + NADH + H+ <=> trans-2,3-Dihydroxycinnamate + H2O + NAD+ (R06787, EC 1.14.13.127). Catalysed by 3-(3-hydroxy-phenyl)propionate hydroxylase: G5S34_02780, G5S34_08730.
  p-Tolualdehyde <=> Toluate. p-Tolualdehyde + NADP+ + H2O <=> Toluate + NADPH + H+ (R05289, EC 1.2.1.28). Catalysed by benzaldehyde dehydrogenase (NAD): G5S34_12455.
  2-Methylbenzaldehyde <=> o-Toluate. 2-Methylbenzaldehyde + NADP+ + H2O <=> o-Toluate + NADPH + H+ (R05663, EC 1.2.1.28). Catalysed by benzaldehyde dehydrogenase (NAD): G5S34_12455.
  3-Methylbenzaldehyde <=> m-Methylbenzoate. 3-Methylbenzaldehyde + NADP+ + H2O <=> m-Methylbenzoate + NADPH + H+ (R05664, EC 1.2.1.28). Catalysed by benzaldehyde dehydrogenase (NAD): G5S34_12455.
  Coproporphyrin III <=> Fe-coproporphyrin III. Fe-coproporphyrin III + 2 H+ <=> Coproporphyrin III + Fe2+ (R11329, EC 4.99.1.9). Catalysed by protoporphyrin/coproporphyrin ferrochelatase: G5S34_03290.
  L-Formylkynurenine <=> L-Kynurenine. L-Formylkynurenine + H2O <=> Formate + L-Kynurenine (R01959, EC 3.5.1.9). Catalysed by arylformamidase: G5S34_05555, G5S34_19735.
  Oxaloacetate <=> L-Aspartate. L-Aspartate + 2-Oxoglutarate <=> Oxaloacetate + L-Glutamate (R00355, EC 2.6.1.1). Catalysed by aspartate aminotransferase: G5S34_09285.
  Pyruvate <=> L-Alanine. L-Alanine + 2-Oxoglutarate <=> Pyruvate + L-Glutamate (R00258, EC 2.6.1.2). Catalysed by alanine-synthesizing transaminase: G5S34_11435.
  N-Acetyl-L-citrulline <=> L-Citrulline. N-Acetyl-L-citrulline + H2O <=> Acetate + L-Citrulline (R09107, EC 3.5.1.16). Catalysed by acetylornithine deacetylase: argE.
  Anthraniloyl-CoA <=> 2-Methylquinolin-4-ol. Anthraniloyl-CoA + 2 Malonyl-CoA <=> 2-Methylquinolin-4-ol + 3 CO2 + 3 CoA (R12049, EC 2.3.1.-). Catalysed by acyl carrier protein: acpP (G5S34_10620).
  Indoleglycerol phosphate <=> Indole. Indoleglycerol phosphate <=> Indole + D-Glyceraldehyde 3-phosphate (R02340, EC 4.2.1.20). Catalysed by tryptophan synthase alpha chain: G5S34_18055; tryptophan synthase beta chain: trpB.
  Acetate <=> Acetyl-CoA. ATP + Acetate + CoA <=> AMP + Diphosphate + Acetyl-CoA (R00235, EC 6.2.1.1). Catalysed by acetyl-CoA synthetase: G5S34_00140, acs (G5S34_08545).
  L-Gulonate <=> L-Gulono-1,4-lactone. L-Gulono-1,4-lactone + H2O <=> L-Gulonate (R02933, EC 3.1.1.17). Catalysed by gluconolactonase: G5S34_14865, G5S34_15265, G5S34_16385, G5S34_17135.
  5,10-Methylenetetrahydrofolate <=> 5-Methyltetrahydrofolate. 5-Methyltetrahydrofolate + NAD+ <=> 5,10-Methylenetetrahydrofolate + NADH + H+ (R07168, EC 1.5.1.54). Catalysed by methylenetetrahydrofolate reductase (NADH): metF (G5S34_22875).
  2-Dehydro-3-deoxy-D-gluconate <=> 2-Dehydro-3-deoxy-6-phospho-D-gluconate. ATP + 2-Dehydro-3-deoxy-D-gluconate <=> ADP + 2-Dehydro-3-deoxy-6-phospho-D-gluconate (R01541, EC 2.7.1.45). Catalysed by 2-dehydro-3-deoxygluconokinase: G5S34_08305, G5S34_09650.
  Thiamin monophosphate <=> Thiamine. Thiamin monophosphate + H2O <=> Thiamine + Orthophosphate (R02135, EC 3.1.3.100). Catalysed by ribosome biogenesis GTPase / thiamine phosphate phosphatase: rsgA (G5S34_07510).
  2-trans,6-trans-Farnesal <=> Farnesoic acid. 2-trans,6-trans-Farnesal + NAD+ + H2O <=> Farnesoic acid + NADH + H+ (R08146, EC 1.2.1.3). Catalysed by aldehyde dehydrogenase (NAD+): G5S34_05680, G5S34_12285.
  N-Formyl-L-glutamate <=> L-Glutamate. N-Formyl-L-glutamate + H2O <=> Formate + L-Glutamate (R00525, EC 3.5.1.68). Catalysed by N-formylglutamate deformylase: hutG (G5S34_12565).
  Naphthalene <=> cis-1,2-Dihydronaphthalene-1,2-diol. Naphthalene + Oxygen + NADH + H+ <=> cis-1,2-Dihydronaphthalene-1,2-diol + NAD+ (R02968, EC 1.14.12.12). Catalysed by naphthalene 1,2-dioxygenase ferredoxin component: G5S34_02910.
  L-Threonine <=> 2-Oxobutanoate. L-Threonine <=> 2-Oxobutanoate + Ammonia (R00996, EC 4.3.1.19). Catalysed by threonine dehydratase: G5S34_00280, G5S34_09970, ilvA (G5S34_21305).
  S-Adenosyl-L-homocysteine <=> S-Ribosyl-L-homocysteine. S-Adenosyl-L-homocysteine + H2O <=> S-Ribosyl-L-homocysteine + Adenine (R00194, EC 3.2.2.9). Catalysed by adenosylhomocysteine nucleosidase: G5S34_23175.
  7,8-Dihydroneopterin 3'-triphosphate <=> 6-Pyruvoyltetrahydropterin. 7,8-Dihydroneopterin 3'-triphosphate <=> 6-Pyruvoyltetrahydropterin + Triphosphate (R04286, EC 4.2.3.12). Catalysed by 6-pyruvoyltetrahydropterin/6-carboxytetrahydropterin synthase: queD.
  L-Serine <=> O-Acetyl-L-serine. L-Serine + Acetyl-CoA <=> O-Acetyl-L-serine + CoA (R00586, EC 2.3.1.30). Catalysed by serine O-acetyltransferase: G5S34_08870, cysE (G5S34_10280), G5S34_11025, G5S34_23455.
  (2R)-3-Sulfolactate <=> 3-Sulfopyruvate. (2R)-3-Sulfolactate + NAD+ <=> 3-Sulfopyruvate + NADH + H+ (R07136, EC 1.1.1.37). Catalysed by malate dehydrogenase: G5S34_15920, G5S34_20265.
  L-Arginine <=> L-Ornithine + Urea. L-Arginine + H2O <=> L-Ornithine + Urea (R00551, EC 3.5.3.1). Catalysed by arginase: rocF (G5S34_00330).
  3-Oxopropanoate <=> Acetyl-CoA. 3-Oxopropanoate + CoA + NAD+ <=> Acetyl-CoA + CO2 + NADH + H+ (R00705, EC 1.2.1.18, 1.2.1.27). Catalysed by malonate-semialdehyde dehydrogenase (acetylating) / methylmalonate-semialdehyde dehydrogenase: G5S34_16425, G5S34_24360.
  3-Oxopropanoate <=> Acetyl-CoA. 3-Oxopropanoate + CoA + NADP+ <=> Acetyl-CoA + CO2 + NADPH + H+ (R00706, EC 1.2.1.18). Catalysed by malonate-semialdehyde dehydrogenase (acetylating) / methylmalonate-semialdehyde dehydrogenase: G5S34_16425, G5S34_24360.
  Reduced FMN <=> FMN. Reduced FMN + NAD+ <=> FMN + NADH + H+ (R05705, EC 1.5.1.36). Catalysed by flavin reductase (NADH): hpaC (G5S34_06915), G5S34_08220.
  5-Carboxymethyl-2-hydroxymuconate <=> 5-Carboxy-2-oxohept-3-enedioate (R04379, EC 5.3.3.10). Catalysed by 5-carboxymethyl-2-hydroxymuconate isomerase: G5S34_01265.
  L-Xylulose 5-phosphate <=> L-Ribulose 5-phosphate. L-Ribulose 5-phosphate <=> L-Xylulose 5-phosphate (R03244, EC 5.1.3.22). Catalysed by L-ribulose-5-phosphate 3-epimerase: G5S34_23480.
  Acetoacetate <=> (R)-3-Hydroxybutanoate. (R)-3-Hydroxybutanoate + NAD+ <=> Acetoacetate + NADH + H+ (R01361, EC 1.1.1.30). Catalysed by 3-hydroxybutyrate dehydrogenase: G5S34_06385.
  L-Serine <=> Pyruvate. L-Serine <=> Pyruvate + Ammonia (R00220, EC 4.3.1.19). Catalysed by threonine dehydratase: G5S34_00280, G5S34_09970, ilvA.
  3-Aminopropanal <=> beta-Alanine. 3-Aminopropanal + NAD+ + H2O <=> beta-Alanine + NADH + H+ (R00904, EC 1.2.1.3). Catalysed by aldehyde dehydrogenase (NAD+): G5S34_05680, G5S34_12285.
  8-Amino-7-(carboxyamino)nonanoate <=> Dethiobiotin. 8-Amino-7-(carboxyamino)nonanoate + ATP <=> Dethiobiotin + ADP + Orthophosphate (R12934, EC 6.3.3.3). Catalysed by dethiobiotin synthetase: bioD.
  L-Histidine <=> Hercynine. L-Histidine + 3 S-Adenosyl-L-methionine + H+ <=> Hercynine + 3 S-Adenosyl-L-homocysteine (R01169, EC 2.1.1.44). Catalysed by L-histidine Nalpha-methyltransferase: egtD (G5S34_18865).
  UDP-N-acetyl-2-amino-2-deoxy-D-glucuronate <=> UDP-2-acetamido-2-deoxy-alpha-D-ribo-hex-3-uluronate. UDP-N-acetyl-2-amino-2-deoxy-D-glucuronate + NAD+ <=> UDP-2-acetamido-2-deoxy-alpha-D-ribo-hex-3-uluronate + NADH + H+ (R10140, EC 1.1.1.335). Catalysed by UDP-N-acetyl-2-amino-2-deoxyglucuronate dehydrogenase: G5S34_02285.
  1D-myo-Inositol 3-phosphate <=> myo-Inositol. 1D-myo-Inositol 3-phosphate + H2O <=> myo-Inositol + Orthophosphate (R01187, EC 3.1.3.25). Catalysed by myo-inositol-1(or 4)-monophosphatase: G5S34_09520.
  N4-Acetylaminobutanal <=> 4-Acetamidobutanoate. N4-Acetylaminobutanal + NAD+ + H2O <=> 4-Acetamidobutanoate + NADH + H+ (R05050, EC 1.2.1.3). Catalysed by aldehyde dehydrogenase (NAD+): G5S34_05680, G5S34_12285.
  (S)-Malate <=> Pyruvate + CO2. (S)-Malate + NADP+ <=> Pyruvate + CO2 + NADPH + H+ (R00216, EC 1.1.1.40). Catalysed by malate dehydrogenase (oxaloacetate-decarboxylating)(NADP+): G5S34_05710, G5S34_18565.
  Dihydrolipoylprotein <=> Lipoylprotein. Dihydrolipoylprotein + NAD+ <=> Lipoylprotein + NADH + H+ (R03815, EC 1.8.1.4). Catalysed by dihydrolipoyl dehydrogenase: lpdA.
  1-Acyl-sn-glycerol 3-phosphate <=> Phosphatidate. Phosphatidate + CoA <=> 1-Acyl-sn-glycerol 3-phosphate + Acyl-CoA (R02241, EC 2.3.1.51). Catalysed by 1-acyl-sn-glycerol-3-phosphate acyltransferase: G5S34_02260, G5S34_03785.
  2,5-Dioxopentanoate <=> 2-Oxoglutarate. 2,5-Dioxopentanoate + NADP+ + H2O <=> 2-Oxoglutarate + NADPH + H+ (R00264, EC 1.2.1.26, 1.2.1.3). Catalysed by aldehyde dehydrogenase (NAD+): G5S34_05680, G5S34_12285; 2,5-dioxopentanoate dehydrogenase: G5S34_00735.
  (S)-1-Pyrroline-5-carboxylate <=> L-Proline. L-Proline + NAD+ <=> (S)-1-Pyrroline-5-carboxylate + NADH + H+ (R01248, EC 1.5.1.2). Catalysed by pyrroline-5-carboxylate reductase: G5S34_20760.
  Prephenate <=> 3-(4-Hydroxyphenyl)pyruvate. Prephenate + NAD+ <=> 3-(4-Hydroxyphenyl)pyruvate + CO2 + NADH + H+ (R01728, EC 1.3.1.12). Catalysed by prephenate dehydrogenase: G5S34_19990.
  Prephenate <=> L-Arogenate. Oxaloacetate + L-Arogenate <=> L-Aspartate + Prephenate (R01731, EC 2.6.1.57). Catalysed by aromatic-amino-acid transaminase: G5S34_16895, G5S34_23405.
  Benzaldehyde <=> Benzoate. Benzaldehyde + NAD+ + H2O <=> Benzoate + NADH + H+ (R01419, EC 1.2.1.28). Catalysed by benzaldehyde dehydrogenase (NAD): G5S34_12455.

The pathway described above: Metabolic pathways - Herbaspirillum frisingense
KEGG pathway hfr01100
